MetaCyc:salicylate biosynthesis I in an organism or community that the file does not name
Subsystem of Model Exported from COBRA Toolbox (emilpaulitz/PCM), a genome-scale metabolic model of an organism or community that the file does not name. It holds 4 reactions and 2 genes.

- 2 H+, proton + Chorismate + 2.85024 prot_Q9M9V6 => Isochorismate in the chloroplast. chorismate hydroxymutase (EC 5.4.4.2), encoded by At1g18870.
- Isochorismate + 9.62747 prot_Q9M9V6 => 2 H+, proton + Chorismate in the chloroplast. chorismate hydroxymutase (reversible) (EC 5.4.4.2), encoded by At1g18870.
- 2 H+, proton + Chorismate + 2.85887 prot_Q9S7H8 => Isochorismate in the chloroplast. chorismate hydroxymutase (EC 5.4.4.2), encoded by At1g74710.
- Isochorismate + 9.65664 prot_Q9S7H8 => 2 H+, proton + Chorismate in the chloroplast. chorismate hydroxymutase (reversible) (EC 5.4.4.2), encoded by At1g74710.